poly(ribitol phosphate) wall teichoic acid biosynthesis II (S. aureus) in an organism or community that the file does not name
Subsystem of filtered-Reactions.tbl (DriesClose/Validation-PaRMMoSaHN), a genome-scale metabolic model of an organism or community that the file does not name. It holds 4 reactions and 2 genes.

- H2O + UDP-N-acetylglucosamine => UDP + N-Acetyl-D-mannosamine in the cytosol. UDP-N-acetyl-D-glucosamine 2-epimerase (EC 5.1.3.14), encoded by MAHDIM_07225.
- UDP-N-acetylglucosamine <=> UDP-N-acetyl-D-mannosamine in the cytosol. UDP-N-acetyl-D-glucosamine 2-epimerase (EC 5.1.3.14), encoded by MAHDIM_07225.
- H2O + UDP-N-acetyl-D-mannosamine => UDP + N-Acetyl-D-mannosamine in the cytosol. N-acetyl-D-mannosamine N-acetylmannosaminohydrolase (EC 5.1.3.14), encoded by MAHDIM_07225.
- UDP-N-acetylglucosamine + Undecaprenylphosphate <=> UMP + Undecaprenyl diphospho N-acetyl-glucosamine in the cytosol. UDP-N-acetyl-D-glucosamine:undecaprenyl-phosphate N-acetyl-D-glucosamine phosphotransferase (EC 2.7.8.33), encoded by MAHDIM_10180.

Genes: MAHDIM_07225, MAHDIM_10180